One subsystem of Path2Models BMID000000141495, a genome-scale metabolic model of Bifidobacterium animalis subsp. lactis (strain BB-12): 15 reactions and 11 genes.
The model assigns no subsystems; reactions are grouped by the KEGG pathway of their KEGG reaction, so a group may be only a fragment of its pathway. Arrows are two-way because the pipeline did not curate directions.

1. D-fructose-1,6-bisphosphate D-glyceraldehyde-3-phosphate-lyase (glycerone-phosphate-forming), EC 4.1.2.13
   D-fructofuranose 1,6-bisphosphate(4-) <-> D-glyceraldehyde 3-phosphate + glycerone phosphate  (intracellular)
   Genes: BIF_01437
   KEGG R01068, R01070

2. D-glyceraldehyde-3-phosphate:NAD+ oxidoreductase (phosphorylating), EC 1.2.1.12, 1.2.1.13, 1.2.1.59
   H(+) + NADH(2-) + 3-phosphonato-D-glyceroyl phosphate(4-) <-> D-glyceraldehyde 3-phosphate + NAD(+) + phosphate  (intracellular)
   Genes: BIF_00940
   KEGG R01061

3. D-glyceraldehyde-3-phosphate aldose-ketose-isomerase, EC 5.3.1.1
   glycerone phosphate <-> D-glyceraldehyde 3-phosphate  (intracellular)
   Genes: BIF_01901
   KEGG R01015

4. Sedoheptulose-7-phosphate:D-glyceraldehyde-3-phosphate glycolaldehyde transferase, EC 2.2.1.1
   sedoheptulose 7-phosphate(2-) + D-glyceraldehyde 3-phosphate <-> D-xylulose 5-phosphate(2-) + D-ribose 5-phosphate  (intracellular)
   Genes: BIF_00963
   KEGG R01641

5. D-ribose-5-phosphate aldose-ketose-isomerase, EC 5.3.1.20, 5.3.1.6
   D-ribulose 5-phosphate(2-) <-> D-ribose 5-phosphate  (intracellular)
   Genes: BIF_00267
   KEGG R01056

6. D-Ribulose-5-phosphate 3-epimerase, EC 5.1.3.1
   D-xylulose 5-phosphate(2-) <-> D-ribulose 5-phosphate(2-)  (intracellular)
   Genes: BIF_01279
   KEGG R01529

7. D-Fructose 6-phosphate:D-glyceraldehyde-3-phosphate glycolaldehyde transferase, EC 2.2.1.1
   D-xylulose 5-phosphate(2-) + D-erythrose 4-phosphate(2-) <-> D-glyceraldehyde 3-phosphate + beta-D-fructofuranose 6-phosphate(2-)  (intracellular)
   Genes: BIF_00963
   KEGG R01067, R01830

8. D-glyceraldehyde-3-phosphate:NADP+ oxidoreductase (phosphorylating), EC 1.2.1.13, 1.2.1.59
   H(+) + 3-phosphonato-D-glyceroyl phosphate(4-) + NADPH <-> NADP(+) + D-glyceraldehyde 3-phosphate + phosphate  (intracellular)
   Genes: BIF_00940
   KEGG R01063

9. D-fructose-6-phosphate D-erythrose-4-phosphate-lyase (adding phosphate; acetyl-phosphate-forming), EC 4.1.2.22, 4.1.2.9
   H2O + D-erythrose 4-phosphate(2-) + acetyl phosphate(2-) <-> beta-D-fructofuranose 6-phosphate(2-) + phosphate  (intracellular)
   Genes: BIF_00105
   KEGG R00761

10. Sedoheptulose 1,7-bisphosphate D-glyceraldehyde-3-phosphate-lyase, EC 4.1.2.-, 4.1.2.13
   D-erythrose 4-phosphate(2-) + glycerone phosphate <-> sedoheptulose 1,7-bisphosphate(4-)  (intracellular)
   Genes: BIF_01437
   KEGG R01829

11. ATP:3-phospho-D-glycerate 1-phosphotransferase, EC 2.7.2.3
   3-phosphonato-D-glyceroyl phosphate(4-) + ADP <-> 3-phospho-D-glycerate + ATP  (intracellular)
   Genes: BIF_00277
   KEGG R01512

12. L-Alanine:2-oxoglutarate aminotransferase, EC 2.6.1.2
   pyruvate + L-glutamate <-> 2-oxoglutarate + L-alanine zwitterion  (intracellular)
   Genes: BIF_02076 or BIF_01444
   KEGG R00258

13. L-Aspartate:2-oxoglutarate aminotransferase, EC 2.6.1.1
   oxaloacetate + L-glutamate <-> 2-oxoglutarate + L-aspartate(1-)  (intracellular)
   Genes: BIF_01444 or BIF_02076
   KEGG R00355

14. phosphate:oxaloacetate carboxy-lyase (adding phosphate;phosphoenolpyruvate-forming), EC 4.1.1.31
   H(+) + oxaloacetate + phosphate <-> CO(2) + H2O + phosphoenolpyruvate  (intracellular)
   Genes: BIF_01297
   KEGG R00345

15. ATP:oxaloacetate carboxy-lyase (transphosphorylating;phosphoenolpyruvate-forming), EC 4.1.1.49
   CO(2) + ADP + phosphoenolpyruvate <-> ATP + oxaloacetate  (intracellular)
   Genes: BIF_01297
   KEGG R00341

Subsystem: Carbon fixation in photosynthetic organisms